Squalene and cholesterol synthesis in Streptococcus mutans SM6
Subsystem of AGORA2 Streptococcus mutans SM6, a genome-scale metabolic model of Streptococcus mutans SM6, version 2.01. It holds 7 reactions and 14 genes.

- Farnesyl diphosphate <=> alpha-Farnesene + Diphosphate in the cytosol. (2E,6E)-farnesyl-diphosphate diphosphate-lyase(alpha-farnesene-forming), encoded by SMU82_RS09175 or aroC.
- 2 proton + Hydroxymethylglutaryl-CoA + 2 Nicotinamide adenine dinucleotide - reduced => Coenzyme A + (R)-mevalonate + 2 Nicotinamide adenine dinucleotide in the cytosol. Hydroxymethylglutaryl CoA reductase (ir) (EC 1.1.1.88), encoded by SMU82_RS04520.
- ATP + (R)-mevalonate => (R)-5-phosphonatomevalonate(3-) + ADP + proton in the cytosol. Mevalonate Kinase (ATP) Cytosol, encoded by (WP_002265109.1 or SMU82_RS05660) or (WP_002268412.1 or SMU82_RS00730).
- (R)-5-phosphonatomevalonate(3-) + ATP => (R)-5-Diphosphomevalonate + ADP in the cytosol. Phosphomevalonate Kinase, Cytosol, encoded by SMU82_RS04500 or WP_002271088.1.
- (R)-5-Diphosphomevalonate + ATP => ADP + Carbon dioxide + Isopentenyl diphosphate + hydrogenphosphate in the cytosol. Diphosphomevalonate Decarboxylase, Cytosol, encoded by SMU82_RS04495 or WP_050556465.1.
- Isopentenyl diphosphate <=> Dimethylallyl diphosphate in the cytosol. Isopentenyl-Diphosphate D-Isomerase (EC 5.3.3.2), encoded by SMU82_RS04505.
- Coenzyme A + proton + Hydroxymethylglutaryl-CoA <=> Acetoacetyl-CoA + Acetyl-CoA + Water in the cytosol. Hydroxymethylglutaryl CoA synthase (EC 2.3.3.10), encoded by WP_002287508.1 or SMU82_RS04525.